One subsystem of AGORA2 Escherichia coli EC4100B, a genome-scale metabolic model of Escherichia coli EC4100B, version 2.01: 39 reactions and 38 genes.

reaction | equation | compartment | EC | gene rule | PMID
R07384 | CMP + 2 H+ + Plasmenylethanolamine ⇌ 1-Alkenyl-2-acylglycerol + CDP-ethanolamine(1-) | cytosol | - | WP_000964126.1 or ECOL_RS14075 | -
Ethanolamine ammonia-lyase | Ethanolamine → Acetaldehyde + Ammonium | cytosol | 4.3.1.7 | (WP_000769961.1 or ECOL_RS10060) or ECOL_RS10065 or (WP_000423721.1 or ECOL_RS15060) | -
Ethanolamine phosphorylase | Ethanolamine + phosphate → (2-Aminoethyl)phosphonate + Hydrogen peroxide | cytosol | 4.99.1.- | ECOL_RS08860 | -
glucosamine-1-phosphate N-acetyltransferase | Acetyl-CoA + D-Glucosamine 1-phosphate → N-Acetyl-D-glucosamine 1-phosphate + CoA + H+ | cytosol | 2.3.1.157 | 945434.3.1294_5_4.peg | -
glutamine synthetase (uaaAgld) | ATP + Ammonium + Undecaprenyl-diphospho-N-acetylmuramoyl-(N-acetylglucosamine)-L-alanyl-D-glutamyl-L-lysyl-D-alanyl-D-alanine → ADP + H+ + phosphate + Undecaprenyl-diphospho-N-acetylmuramoyl-(N-acetylglucosamine)-L-alanyl-D-glutaminyl-L-lysyl-D-alanyl-D-alanine | cytosol | 6.3.1.2 | ECOL_RS05420 | -
3-hydroxybutyryl-CoA dehydrogenase | 3-hydroxyadipyl-CoA + NAD+ → 2 H+ + NADH + 3-Oxoadipyl-CoA | cytosol | 1.1.1.157 | - | -
Hexadecanoyl(palmitoyl)-glycerol-3-phosphate O-acyltransferase | Glycerol 3-phosphate + fa6coa,Iso-C16:0 CoA Isohexadecanoyl-CoA ⇌ 1-hexadecanoyl-sn-glycerol 3-phosphate + CoA | cytosol | - | (WP_001272796.1 or ECOL_RS12055) or (ECOL_RS20135 and ECOL_RS15270) | -
phosphoglucosamine mutase | D-Glucosamine 1-phosphate ⇌ D-Glucosamine 6-phosphate | cytosol | 5.4.2.10 | 945434.3.735_3.peg | -
Stearoyl-glycerol-3-phosphate O-acyltransferase | Glycerol 3-phosphate + Stearoyl-CoA (n-C18:0CoA) → 1-octadecanoyl-sn-glycerol 3-phosphate + CoA | cytosol | - | (ECOL_RS12055 or WP_001272796.1) or (ECOL_RS20135 and ECOL_RS15270) | -
Tetradecanoyl-CoA(myristoyl)-glycerol-3-phosphate O-acyltransferase | Glycerol 3-phosphate + Tetradecanoyl-CoA (n-C14:0CoA) ⇌ 1-tetradecanoyl-sn-glycerol 3-phosphate + CoA | cytosol | - | (WP_001272796.1 or ECOL_RS12055) or (ECOL_RS15270 and ECOL_RS20135) | -
dTDP-4-amino-4,6-dideoxy-D-glucose transaminase | dTDP-4-dehydro-6-deoxy-alpha-D-glucose(2-) + L-glutamate → 2-Oxoglutarate + dTDP-4-amino-4,6-dideoxy-D-galactose | cytosol | 2.6.1.59 | ECOL_RS03565 | -
dTDP-4-amino-4,6-dideoxy-D-glucose acetyltransferase | Acetyl-CoA + dTDP-4-amino-4,6-dideoxy-D-galactose → CoA + dTDP-4-acetamido-4,6-dideoxy-D-galactose + H+ | cytosol | 2.3.1.210 | ECOL_RS03560 | -
DTDP-4-Dehydrorhamnose 3, 5-Epimerase | dTDP-4-dehydro-6-deoxy-alpha-D-glucose(2-) → dTDP-4-dehydro-6-deoxy-L-mannose(2-) | cytosol | 5.1.3.13 | ECOL_RS04200 or WP_001100784.1 | -
myristoyl-lipoteichoic acid synthesis (n=24), linked, N-acetylglucosamine substituted | Myristoyllipoteichoic acid (n=24), linked, unsubstituted + 24 UDP-N-acetyl-alpha-D-glucosamine(2-) ⇌ 24 H+ + Myristoyllipoteichoic acid (n=24), linked, N-acetyl-D-glucosamine + 24 UDP | cytosol | 2.7.8.- | ECOL_RS03530 | -
palmitoyl-lipoteichoic acid synthesis (n=24), linked, N-acetylglucosamine substituted | Palmitoyllipoteichoic acid (n=24), linked, unsubstituted + 24 UDP-N-acetyl-alpha-D-glucosamine(2-) ⇌ 24 H+ + Palmitoyllipoteichoic acid (n=24), linked, N-acetyl-D-glucosamine + 24 UDP | cytosol | 2.7.8.- | ECOL_RS03530 | -
stearoyl-lipoteichoic acid synthesis (n=24), linked, N-acetylglucosamine substituted | Stearoyllipoteichoic acid (n=24), linked, unsubstituted + 24 UDP-N-acetyl-alpha-D-glucosamine(2-) ⇌ 24 H+ + Stearoyllipoteichoic acid (n=24), linked, N-acetyl-D-glucosamine + 24 UDP | cytosol | 2.7.8.- | ECOL_RS03530 | -
anteisopentadecanoyl-lipoteichoic acid synthesis (n=24), linked, N-acetylglucosamine substituted | Anteisopentadecanoyllipoteichoic acid (n=24), linked, unsubstituted + 24 UDP-N-acetyl-alpha-D-glucosamine(2-) ⇌ Anteisopentadecanoyllipoteichoic acid (n=24), linked, N-acetyl-D-glucosamine + 24 H+ + 24 UDP | cytosol | 2.7.8.- | ECOL_RS03530 | -
anteisoheptadecanoyl-lipoteichoic acid synthesis (n=24), linked, N-acetylglucosamine substituted | Anteisoheptadecanoyllipoteichoic acid (n=24), linked, unsubstituted + 24 UDP-N-acetyl-alpha-D-glucosamine(2-) ⇌ Anteisoheptadecanoyllipoteichoic acid (n=24), linked, N-acetyl-D-glucosamine + 24 H+ + 24 UDP | cytosol | 2.7.8.- | ECOL_RS03530 | -
isotetradecanoyl-lipoteichoic acid synthesis (n=24), linked, N-acetylglucosamine substituted | Isotetradecanoyllipoteichoic acid (n=24), linked, unsubstituted + 24 UDP-N-acetyl-alpha-D-glucosamine(2-) ⇌ 24 H+ + Isotetradecanoyllipoteichoic acid (n=24), linked, N-acetyl-D-glucosamine + 24 UDP | cytosol | 2.7.8.- | ECOL_RS03530 | -
isopentadecanoyl-lipoteichoic acid synthesis (n=24), linked, N-acetylglucosamine substituted | Isopentadecanoyllipoteichoic acid (n=24), linked, unsubstituted + 24 UDP-N-acetyl-alpha-D-glucosamine(2-) ⇌ 24 H+ + Isopentadecanoyllipoteichoic acid (n=24), linked, N-acetyl-D-glucosamine + 24 UDP | cytosol | 2.7.8.- | ECOL_RS03530 | -
isohexadecanoyl-lipoteichoic acid synthesis (n=24), linked, N-acetylglucosamine substituted | Isohexadecanoyllipoteichoic acid (n=24), linked, unsubstituted + 24 UDP-N-acetyl-alpha-D-glucosamine(2-) ⇌ 24 H+ + Isohexadecanoyllipoteichoic acid (n=24), linked, N-acetyl-D-glucosamine + 24 UDP | cytosol | 2.7.8.- | ECOL_RS03530 | -
isoheptadecanoyl-lipoteichoic acid synthesis (n=24), linked, N-acetylglucosamine substituted | Isoheptadecanoyllipoteichoic acid (n=24), linked, unsubstituted + 24 UDP-N-acetyl-alpha-D-glucosamine(2-) ⇌ 24 H+ + Isoheptadecanoyllipoteichoic acid (n=24), linked, N-acetyl-D-glucosamine + 24 UDP | cytosol | 2.7.8.- | ECOL_RS03530 | -
UDP-N-acetylenolpyruvoylglucosamine reductase | H+ + NADPH + UDP-N-acetyl-3-O-(1-carboxyvinyl)-D-glucosamine → NADP+ + UDP-N-acetylmuramate | cytosol | 1.1.1.158 | WP_001016695.1 or ECOL_RS09185 | -
UDP-N-acetylmuramoyl-L-alanine synthetase | L-alanine + ATP + UDP-N-acetylmuramate → ADP + H+ + phosphate + UDP-N-acetylmuramoyl-L-alanine | cytosol | 6.3.2.8 | ECOL_RS14095 or (WP_000919231.1 or WP_000044868.1) | -
UDP-N-acetylmuramoyl-L-alanyl-D-glutamate synthetase | ATP + D-Glutamate + UDP-N-acetylmuramoyl-L-alanine → ADP + H+ + phosphate + UDP-N-acetylmuramoyl-L-alanyl-D-glutamate | cytosol | 6.3.2.9 | ECOL_RS14080 | -
UDP-N-acetylmuramoyl-L-alanyl-D-glutamate:L-lysine ligase | ATP + L-lysine + UDP-N-acetylmuramoyl-L-alanyl-D-glutamate ⇌ ADP + H+ + phosphate + UDP-N-acetylmuramoyl-L-alanyl-alpha-D-glutamyl-L-lysine | cytosol | - | WP_000192748.1 or ECOL_RS21715 | -
UDP-N-acetylmuramoyl-L-alanyl-D-glutamyl-meso-2,6-diaminopimelate synthetase | meso-2,6-Diaminoheptanedioate + ATP + UDP-N-acetylmuramoyl-L-alanyl-D-glutamate → ADP + H+ + phosphate + UDP-N-acetylmuramoyl-L-alanyl-D-gamma-glutamyl-meso-2,6-diaminopimelate | cytosol | 6.3.2.13 | ECOL_RS14065 | -
UDP-N-acetylmuramoyl-L-alanyl-D-glutamyl-meso-2,6-diaminopimeloyl-D-alanyl-D-alanine synthetase | D-Alanyl-D-alanine + ATP + UDP-N-acetylmuramoyl-L-alanyl-D-gamma-glutamyl-meso-2,6-diaminopimelate → ADP + H+ + phosphate + UDP-N-acetylmuramoyl-L-alanyl-D-glutamyl-meso-2,6-diaminopimeloyl-D-alanyl-D-alanine | cytosol | 6.3.2.15 | - | -
phospho-N-acetylmuramoyl-pentapeptide-transferase (meso-2,6-diaminopimelate) | Undecaprenyl phosphate + UDP-N-acetylmuramoyl-L-alanyl-D-glutamyl-meso-2,6-diaminopimeloyl-D-alanyl-D-alanine → Undecaprenyl-diphospho-N-acetylmuramoyl-L-alanyl-D-glutamyl-meso-2,6-diaminopimeloyl-D-alanyl-D-alanine + UMP | cytosol | 2.7.8.13 | WP_000964126.1 or ECOL_RS14075 | -
UDP-N-acetylglucosamine-N-acetylmuramyl-(pentapeptide)pyrophosphoryl-undecaprenol N-acetylglucosamine transferase | UDP-N-acetyl-alpha-D-glucosamine(2-) + Undecaprenyl-diphospho-N-acetylmuramoyl-L-alanyl-D-glutamyl-meso-2,6-diaminopimeloyl-D-alanyl-D-alanine → H+ + Undecaprenyl-diphospho-N-acetylmuramoyl-(N-acetylglucosamine)-L-ala-D-glu-meso-2,6-diaminopimeloyl-D-ala-D-ala + UDP | cytosol | 2.4.1.227 | WP_000016559.1 or ECOL_RS14090 | -
glutamine synthetase (uaagmda) | ATP + Ammonium + Undecaprenyl-diphospho-N-acetylmuramoyl-(N-acetylglucosamine)-L-ala-D-glu-meso-2,6-diaminopimeloyl-D-ala-D-ala → ADP + H+ + phosphate + Undecaprenyl-diphospho-N-acetylmuramoyl-(N-acetylglucosamine)-L-alanyl-D-glutaminyl-meso-2,6-diaminopimeloyl-D-alanyl-D-alanine | cytosol | 6.3.1.2 | ECOL_RS05420 | -
Peptidoglycan subunit synthesis | Peptidoglycan polymer (n-1 subunits) + H+ + Undecaprenyl-diphospho-N-acetylmuramoyl-(N-acetylglucosamine)-L-ala-D-glu-meso-2,6-diaminopimeloyl-D-ala-D-ala → Peptidoglycan polymer (n subunits) + CO2 + Undecaprenyl diphosphate | cytosol | - | ECOL_RS14360 or ECOL_RS08735 | -
undecaprenyl-diphosphatase | H2O + Undecaprenyl diphosphate → H+ + phosphate + Undecaprenyl phosphate | cytosol | 3.6.1.27 | WP_001305111.1 or ECOL_RS20145 or WP_000892317.1 | -
UDP-N-acetylglucosamine:undecaprenylphosphate N-acetylglucosamine -1-phosphate transferase | UDP-N-acetyl-alpha-D-glucosamine(2-) + Undecaprenyl phosphate → UMP + Undecaprenyl diphospho N-acetyl-glucosamine | cytosol | 2.7.8.33 | ECOL_RS03530 | -
phospho-N-acetylmuramoyl-pentapeptide-transferase (gamma-glutamate) | UDP-N-acetylmuramoyl-L-alanyl-gamma-D-glutamyl-L-lysyl-D-alanyl-D-alanine + Undecaprenyl phosphate → Undecaprenyl-diphospho-N-acetylmuramoyl-L-alanyl-gamma-D-glutamyl-L-lysyl-D-alanyl-D-alanine + UMP | cytosol | 2.7.8.13 | WP_000964126.1 or ECOL_RS14075 | -
UDP-N-acetylglucosamine-N-acetylmuramyl-(pentapeptide)pyrophosphoryl-undecaprenol N-acetylglucosamine transferase | Undecaprenyl-diphospho-N-acetylmuramoyl-L-alanyl-gamma-D-glutamyl-L-lysyl-D-alanyl-D-alanine + UDP-N-acetyl-alpha-D-glucosamine(2-) → H+ + Undecaprenyl-diphospho-N-acetylmuramoyl-(N-acetylglucosamine)-L-alanyl-gamma-D-glutamyl-L-lysyl-D-alanyl-D-alanine + UDP | cytosol | 2.4.1.227 | WP_000016559.1 or ECOL_RS14090 | -
glutamine synthetase (uaaGgla) | ATP + Ammonium + Undecaprenyl-diphospho-N-acetylmuramoyl-(N-acetylglucosamine)-L-alanyl-gamma-D-glutamyl-L-lysyl-D-alanyl-D-alanine → ADP + H+ + phosphate + Undecaprenyl-diphospho-N-acetylmuramoyl-(N-acetylglucosamine)-L-alanyl-D-isoglutaminyl-L-lysyl-D-alanyl-D-alanine | cytosol | 6.3.1.2 | ECOL_RS05420 | -
Undecaprenyl diphosphate synthase | Farnesyl diphosphate + 8 Isopentenyl diphosphate → 8 Diphosphate + Undecaprenyl diphosphate | cytosol | 2.5.1.31 | ECOL_RS14470 | -
URFGTT | 2-Octaprenyl-6-methoxy-1,4-benzoquinone + S-Adenosyl-L-methionine → 2-Octaprenyl-3-methyl-6-methoxy-1,4-benzoquinone + S-Adenosyl-L-homocysteine + H+ | cytosol | 2.1.1.- | 945434.3.4293_13.peg | -

Subsystem: Cell wall biosynthesis